Pentose phosphate pathway - Escherichia coli APEC O1 (APEC)
KEGG pathway ecv00030
Organism: Escherichia coli APEC O1 (APEC) (Prokaryotes > Bacteria > Enterobacteria > Escherichia)
Derived from the reference map by orthology, which does not show that the pathway is active here.
Class: Metabolism > Carbohydrate metabolism

The pentose phosphate pathway is a process of glucose turnover that produces NADPH as reducing equivalents and pentoses as essential parts of nucleotides. There are two different phases in the pathway. One is irreversible oxidative phase in which glucose-6P is converted to ribulose-5P by oxidative decarboxylation, and NADPH is generated. The other is reversible non-oxidative phase in which phosphorylated sugars are interconverted to generate xylulose-5P, ribulose-5P, and ribose-5P. Phosphoribosyl pyrophosphate (PRPP) formed from ribose-5P is an activated compound used in the biosynthesis of histidine and purine/pyrimidine nucleotides. This pathway map also shows the Entner-Doudoroff pathway where 6-P-gluconate is dehydrated and then cleaved into pyruvate and glyceraldehyde-3P.

## Pentose phosphate pathway (Pentose phosphate cycle) (module M00004, complete in this genome)
(1) beta-D-Glucose 6-phosphate => D-Glucono-1,5-lactone 6-phosphate. beta-D-Glucose 6-phosphate + NADP+ <=> D-Glucono-1,5-lactone 6-phosphate + NADPH + H+ (R02736, EC 1.1.1.363, 1.1.1.49). Catalysed by glucose-6-phosphate 1-dehydrogenase: zwf (APECO1_902). Alternatively: beta-D-Glucose 6-phosphate + NAD+ <=> D-Glucono-1,5-lactone 6-phosphate + NADH + H+ (R10907, EC 1.1.1.363). Catalysed by glucose-6-phosphate 1-dehydrogenase: zwf.
(2) D-Glucono-1,5-lactone 6-phosphate => 6-Phospho-D-gluconate. D-Glucono-1,5-lactone 6-phosphate + H2O <=> 6-Phospho-D-gluconate (R02035, EC 3.1.1.31). Catalysed by 6-phosphogluconolactonase: ybhE (APECO1_1322).
(3) 6-Phospho-D-gluconate => D-Ribulose 5-phosphate. 6-Phospho-D-gluconate + NADP+ <=> D-Ribulose 5-phosphate + CO2 + NADPH + H+ (R01528, EC 1.1.1.44). Catalysed by 6-phosphogluconate dehydrogenase: gnd (APECO1_1126). Alternatively: 6-Phospho-D-gluconate + NAD+ <=> D-Ribulose 5-phosphate + CO2 + NADH + H+ (R10221, EC 1.1.1.343). Catalysed by 6-phosphogluconate dehydrogenase: gnd.
(4) D-Ribulose 5-phosphate <=> D-Xylulose 5-phosphate (R01529, EC 5.1.3.1). Catalysed by ribulose-phosphate 3-epimerase: rpe (APECO1_3077).
(5) From the product of step 3: D-Ribulose 5-phosphate <=> D-Ribose 5-phosphate. D-Ribose 5-phosphate <=> D-Ribulose 5-phosphate (R01056, EC 5.3.1.6). Catalysed by ribose 5-phosphate isomerase A: rpiA (APECO1_3615); ribose 5-phosphate isomerase B: rpiB (APECO1_2360).
(6) D-Ribose 5-phosphate + D-Xylulose 5-phosphate <=> Sedoheptulose 7-phosphate + D-Glyceraldehyde 3-phosphate. Sedoheptulose 7-phosphate + D-Glyceraldehyde 3-phosphate <=> D-Ribose 5-phosphate + D-Xylulose 5-phosphate (R01641, EC 2.2.1.1). Catalysed by transketolase: APECO1_2641, tktA (APECO1_3594), tktB (APECO1_4092).
(7) Sedoheptulose 7-phosphate + D-Glyceraldehyde 3-phosphate <=> D-Erythrose 4-phosphate + D-Fructose 6-phosphate (R08575, EC 2.2.1.2). Catalysed by transaldolase: talB (APECO1_1970), talA (APECO1_4093).
(8) D-Erythrose 4-phosphate + D-Xylulose 5-phosphate <=> D-Fructose 6-phosphate + D-Glyceraldehyde 3-phosphate. D-Fructose 6-phosphate + D-Glyceraldehyde 3-phosphate <=> D-Erythrose 4-phosphate + D-Xylulose 5-phosphate (R01067, EC 2.2.1.1). Catalysed by transketolase: APECO1_2641, tktA, tktB.
(9) D-Fructose 6-phosphate <=> alpha-D-Glucose 6-phosphate. alpha-D-Glucose 6-phosphate <=> D-Fructose 6-phosphate (R13199, EC 5.3.1.9). Catalysed by glucose-6-phosphate isomerase: pgi (APECO1_2443).
(10) alpha-D-Glucose 6-phosphate <=> beta-D-Glucose 6-phosphate (R02739, EC 5.3.1.9). Catalysed by glucose-6-phosphate isomerase: pgi.

## Entner-Doudoroff pathway, glucose-6P => glyceraldehyde-3P + pyruvate (module M00008, complete in this genome)
(1) beta-D-Glucose 6-phosphate => D-Glucono-1,5-lactone 6-phosphate. Reaction R02736 (zwf), as in step 1 of module M00004.
(2) D-Glucono-1,5-lactone 6-phosphate => 6-Phospho-D-gluconate. Reaction R02035 (ybhE), as in step 2 of module M00004.
(3) 6-Phospho-D-gluconate => 2-Dehydro-3-deoxy-6-phospho-D-gluconate. 6-Phospho-D-gluconate <=> 2-Dehydro-3-deoxy-6-phospho-D-gluconate + H2O (R02036, EC 4.2.1.12). Catalysed by phosphogluconate dehydratase: edd (APECO1_901).
(4) 2-Dehydro-3-deoxy-6-phospho-D-gluconate <=> D-Glyceraldehyde 3-phosphate + Pyruvate (R05605, EC 4.1.2.14). Catalysed by 2-dehydro-3-deoxyphosphogluconate aldolase / (4S)-4-hydroxy-2-oxoglutarate aldolase: eda (APECO1_900).

## Formaldehyde assimilation, ribulose monophosphate pathway (module M00345, partly present)
(1) D-Ribulose 5-phosphate + Formaldehyde <=> D-arabino-Hex-3-ulose 6-phosphate. Reaction R05338. No gene is listed for this step.
(2) D-arabino-Hex-3-ulose 6-phosphate <=> D-Fructose 6-phosphate (R05339, EC 5.3.1.27). Catalysed by 6-phospho-3-hexuloisomerase: APECO1_2643.
(3) D-Fructose 6-phosphate => D-Fructose 1,6-bisphosphate. ATP + D-Fructose 6-phosphate <=> ADP + D-Fructose 1,6-bisphosphate (R00756, EC 2.7.1.11). Catalysed by 6-phosphofructokinase 1: pfkA (APECO1_2553); 6-phosphofructokinase 2: pfkB (APECO1_793).
(4) D-Fructose 1,6-bisphosphate <=> D-Glyceraldehyde 3-phosphate. D-Fructose 1,6-bisphosphate <=> Glycerone phosphate + D-Glyceraldehyde 3-phosphate (R01068, EC 4.1.2.13). Catalysed by fructose-bisphosphate aldolase, class II: APECO1_2802, APECO1_2803, fba (APECO1_3608); fructose-bisphosphate aldolase, class I: APECO1_4448.

## Further reactions
* D-Ribose 5-phosphate <=> 5-Phospho-alpha-D-ribose 1-diphosphate. ATP + D-Ribose 5-phosphate <=> AMP + 5-Phospho-alpha-D-ribose 1-diphosphate (R01049, EC 2.7.6.1). Catalysed by ribose-phosphate pyrophosphokinase: prsA (APECO1_323).
* 2-Dehydro-3-deoxy-D-gluconate => 2-Dehydro-3-deoxy-6-phospho-D-gluconate. ATP + 2-Dehydro-3-deoxy-D-gluconate <=> ADP + 2-Dehydro-3-deoxy-6-phospho-D-gluconate (R01541, EC 2.7.1.45). Catalysed by 2-dehydro-3-deoxygluconokinase: kdgK (APECO1_2922).
* D-Fructose 1,6-bisphosphate => D-Fructose 6-phosphate. D-Fructose 1,6-bisphosphate + H2O <=> D-Fructose 6-phosphate + Orthophosphate (R00762, EC 3.1.3.11). Catalysed by fructose-1,6-bisphosphatase II: glpX (APECO1_2544); fructose-1,6-bisphosphatase I: fbp (APECO1_2160).
* alpha-D-Glucose 6-phosphate <=> beta-D-Fructose 6-phosphate (R02740, EC 5.3.1.9). Catalysed by glucose-6-phosphate isomerase: pgi.
* D-Gluconic acid => 6-Phospho-D-gluconate. ATP + D-Gluconic acid <=> ADP + 6-Phospho-D-gluconate (R01737, EC 2.7.1.12). Catalysed by gluconokinase: idnK (APECO1_2126), gntK (APECO1_3021).
* D-Gluconic acid <=> 2-Keto-D-gluconic acid. D-Gluconic acid + NADP+ <=> 2-Keto-D-gluconic acid + NADPH + H+ (R01739, EC 1.1.1.215). Catalysed by glyoxylate/hydroxypyruvate/2-ketogluconate reductase: tkrA (APECO1_2895).
* D-Ribose <=> D-Ribose 5-phosphate. ATP + D-Ribose <=> ADP + D-Ribose 5-phosphate (R01051, EC 2.7.1.15). Catalysed by ribokinase: rbsK (APECO1_2711).
* alpha-D-Ribose 1-phosphate <=> D-Ribose 5-phosphate (R01057, EC 5.4.2.2, 5.4.2.7). Catalysed by phosphoglucomutase: pgm (APECO1_1376); phosphopentomutase: deoB (APECO1_1998), yhfW (APECO1_3083).
* 2-Deoxy-D-ribose 1-phosphate <=> 2-Deoxy-D-ribose 5-phosphate (R02749, EC 5.4.2.7). Catalysed by phosphopentomutase: deoB, yhfW.
* 2-Deoxy-D-ribose 5-phosphate <=> D-Glyceraldehyde 3-phosphate. 2-Deoxy-D-ribose 5-phosphate <=> D-Glyceraldehyde 3-phosphate + Acetaldehyde (R01066, EC 4.1.2.4). Catalysed by deoxyribose-phosphate aldolase: deoC (APECO1_2000).
* Deoxyribose <=> 2-Deoxy-D-ribose 5-phosphate. 2-Deoxy-D-ribose 5-phosphate + ADP <=> Deoxyribose + ATP (R02750, EC 2.7.1.15). Catalysed by ribokinase: rbsK.
* D-Glucose => D-Glucono-1,5-lactone. D-Glucose + Ubiquinone <=> D-Glucono-1,5-lactone + Ubiquinol (R06620, EC 1.1.5.2). Catalysed by quinoprotein glucose dehydrogenase: gcd (APECO1_1861).
* D-Ribose 1,5-bisphosphate => 5-Phospho-alpha-D-ribose 1-diphosphate. D-Ribose 1,5-bisphosphate + ATP <=> 5-Phospho-alpha-D-ribose 1-diphosphate + ADP (R06836, EC 2.7.4.23). Catalysed by ribose 1,5-bisphosphokinase: phnN (APECO1_2356).
* 2-Amino-2-deoxy-D-gluconate => D-Glucosaminate-6-phosphate. 2-Amino-2-deoxy-D-gluconate + Protein N(pi)-phospho-L-histidine <=> D-Glucosaminate-6-phosphate + Protein histidine (R10407, EC 2.7.1.203). Catalysed by D-glucosaminate PTS system EIIA component: APECO1_2998; D-glucosaminate PTS system EIIB component: APECO1_2997; D-glucosaminate PTS system EIIC component: APECO1_2996; D-glucosaminate PTS system EIID component: APECO1_2995.

## Compounds on the reference map, across all species
Pyruvate; D-Glucose; D-Fructose 6-phosphate; D-Ribose 5-phosphate; D-Glyceraldehyde 3-phosphate; 5-Phospho-alpha-D-ribose 1-diphosphate; D-Ribose; 3-Phospho-D-glycerate; D-Glucono-1,5-lactone; D-Ribulose 5-phosphate; 2-Dehydro-3-deoxy-D-gluconate; beta-D-Glucose; D-Xylulose 5-phosphate; D-Gluconic acid; D-Glycerate; D-Erythrose 4-phosphate; 6-Phospho-D-gluconate; D-Fructose 1,6-bisphosphate; D-Glyceraldehyde; alpha-D-Ribose 1-phosphate; 2-Phospho-D-glycerate; alpha-D-Glucose 6-phosphate; 2-Deoxy-D-ribose 1-phosphate; 2-Deoxy-D-ribose 5-phosphate; D-Ribose 1,5-bisphosphate; beta-D-Glucose 6-phosphate; D-Ribulose 1,5-bisphosphate; 6-Phospho-2-dehydro-D-gluconate; D-Glucono-1,5-lactone 6-phosphate; Deoxyribose; Sedoheptulose; 2-Amino-2-deoxy-D-gluconate; 2-Dehydro-3-deoxy-6-phospho-D-gluconate; Sedoheptulose 7-phosphate; D-arabino-Hex-3-ulose 6-phosphate; 2-Keto-D-gluconic acid; D-Glucosaminate-6-phosphate

## Modules complete in this genome
* Glucuronate degradation, glucuronate => pyruvate + glyceraldehyde-3P (M00061)
* Pentose phosphate pathway (Pentose phosphate cycle) (M00004)
* PRPP biosynthesis, ribose-5P => PRPP (M00005)
* Pentose phosphate pathway, oxidative phase, glucose-6P => ribulose-5P (M00006)
* Pentose phosphate pathway, non-oxidative phase, fructose-6P => ribose-5P (M00007)
* Entner-Doudoroff pathway, glucose-6P => glyceraldehyde-3P + pyruvate (M00008)
* Galacturonate degradation, bacteria, galacturonate => pyruvate + glyceraldehyde-3P (M00631)

## Related pathways
* Glycolysis / Gluconeogenesis; Pentose and glucuronate interconversions; Galactose metabolism; Purine metabolism; Pyrimidine metabolism; Histidine metabolism; Glyoxylate and dicarboxylate metabolism; Vitamin B6 metabolism
